Cardiolipin Biosynthesis CL(i-15:0/18:2(9Z,11Z)/18:2(9Z,11Z)/20:0) (SMP0242358)

Organism: Homo sapiens
Category: Metabolite Pathway / Metabolic

Description
Cardiolipin (CL) is an important component of the inner mitochondrial membrane where it constitutes about 20% of the total lipid composition. It is essential for the optimal function of numerous enzymes that are involved in mitochondrial energy metabolism (Wikipedia). Cardiolipin biosynthesis occurs mainly in the mitochondria, but there also exists an alternative synthesis route for CDP-diacylglycerol that takes place in the endoplasmic reticulum. This second route may supplement this pathway. All membrane-localized enzymes are coloured dark green in the image. First, dihydroxyacetone phosphate (or glycerone phosphate) from glycolysis is used by the cytosolic enzyme glycerol-3-phosphate dehydrogenase [NAD(+)] to synthesize sn-glycerol 3-phosphate. Second, the mitochondrial outer membrane enzyme glycerol-3-phosphate acyltransferase esterifies an acyl-group to the sn-1 position of sn-glycerol 3-phosphate to form 1-acyl-sn-glycerol 3-phosphate (lysophosphatidic acid or LPA). Third, the enzyme 1-acyl-sn-glycerol-3-phosphate acyltransferase converts LPA into phosphatidic acid (PA or 1,2-diacyl-sn-glycerol 3-phosphate) by esterifying an acyl-group to the sn-2 position of the glycerol backbone. PA is then transferred to the inner mitochondrial membrane to continue cardiolipin synthesis. Fourth, magnesium-dependent phosphatidate cytidylyltransferase catalyzes the conversion of PA into CDP-diacylglycerol. Fifth, CDP-diacylglycerol--glycerol-3-phosphate 3-phosphatidyltransferase synthesizes phosphatidylglycerophosphate (PGP). Sixth, phosphatidylglycerophosphatase and protein-tyrosine phosphatase dephosphorylates PGP to form phosphatidylglycerol (PG). Last, cardiolipin synthase catalyzes the synthesis of cardiolipin by transferring a phosphatidyl group from a second CDP-diacylglycerol to PG. It requires a divalent metal cation cofactor.

Proteins
Glycerol-3-phosphate dehydrogenase [NAD(+)], cytoplasmic (GPD1, P21695); 1-Acyl-sn-glycerol-3-phosphate acyltransferase epsilon (AGPAT5, Q9NUQ2); Phosphatidate cytidylyltransferase 2 (CDS2, O95674); CDP-diacylglycerol--glycerol-3-phosphate 3-phosphatidyltransferase, mitochondrial (PGS1, Q32NB8); Phosphatidylglycerophosphatase and protein-tyrosine phosphatase 1 (PTPMT1, Q8WUK0); Cardiolipin synthase (CRLS1, Q9UJA2); Glycerol-3-phosphate acyltransferase

Genes in the diagram
GPAM

Metabolites
(9Z,11Z)-Octadecadienoyl-CoA; CDP-DG(i-15:0/18:2(9Z,11Z)); Coenzyme A; Cytidine monophosphate; Cytidine triphosphate; Dihydroxyacetone phosphate; Glycerol 3-phosphate; Hydrogen Ion; Isopentadecanoyl-CoA; LysoPA(i-15:0/0:0); NAD; NADH; PG(16:0/16:0); Phosphate; Pyrophosphate; Water

Reactions among these elements
1. Dihydroxyacetone phosphate + NADH => Glycerol 3-phosphate + NAD; enzyme: Glycerol-3-phosphate dehydrogenase [NAD(+)], cytoplasmic (GPD1)
2. Isopentadecanoyl-CoA + Glycerol 3-phosphate => Coenzyme A + LysoPA(i-15:0/0:0); enzyme: Glycerol-3-phosphate acyltransferase

References
PMID 16678169, PMID 21173190, PMID 22409430, PMID 16460752, PMID 24549054, PMID 7772607, PMID 14702039, PMID 17974005